One subsystem of Achromobacter xylosoxidans GCA_039674625.1 (cristalzucsd/Achromobacter_xylosoxidans), a genome-scale metabolic model of Achromobacter xylosoxidans: 5 reactions and 5 genes.
The model file names no subsystems; reactions are grouped by the subsystem or pathway that their identifiers have in BiGG, VMH, KEGG or MetaCyc, so a group may be only a fragment of its pathway.

1. Dehydroglycine Hydratase
   H+ + Dehydroglycine + H2O -> Glyoxylate + Ammonium  (cytoplasm)
   Genes: G_MEN5398425__46__1 [MEN5398425.1]

2. Glycolate dehydrogenase (NAD), EC 1.1.1.79, 1.1.1.26, 1.1.1.29
   H+ + Glyoxylate + NADH -> Glycolate + NAD+  (cytoplasm)
   Genes: G_MEN5397620__46__1 [MEN5397620.1] or G_MEN5398411__46__1 [MEN5398411.1]
   Rhea 18231, 18230; KEGG R00717; MetaNetX MNXR100331

3. Glycolate dehydrogenase (NADP), EC 1.1.1.79
   H+ + Glyoxylate + NADPH -> Glycolate + NADP+  (cytoplasm)
   Genes: G_MEN5397620__46__1 [MEN5397620.1] or G_MEN5398411__46__1 [MEN5398411.1]
   Rhea 10995, 10994; KEGG R00465; MetaNetX MNXR100332

4. Glyoxalate carboligase, EC 4.1.1.47
   H+ + 2 Glyoxylate -> 2-Hydroxy-3-oxopropanoate + CO2  (cytoplasm)
   Genes: G_MEN5401222__46__1 [MEN5401222.1]
   Rhea 10138, 10139; KEGG R00013; MetaNetX MNXR100303

5. Glycerate kinase, EC 2.7.1.31
   ATP + (R)-Glycerate -> H+ + 3-Phospho-D-glycerate + ADP  (cytoplasm)
   Genes: G_MEN5398513__46__1 [MEN5398513.1]
   Rhea 23518, 23519; KEGG R01514; MetaNetX MNXR100328

Subsystem: Glyoxylate Metabolism